Escherichia_8 (cgj-tang/MAMBO_MCMC_run): Phenylalanine metabolism
Organism: Escherichia coli O157:H7 str. EC4024
18 reactions and 18 genes.
The model file names no subsystems; reactions are grouped by the subsystem or pathway that their identifiers have in BiGG, VMH, KEGG or MetaCyc, so a group may be only a fragment of its pathway.

reaction | equation | compartment | EC | gene rule | PMID
rxn01843_c0: 2-phenylacetamide amidohydrolase | H2O + H+ + 2-Phenylacetamide <=> NH3 + PACT | cytosol_0 | 3.5.1.4 | fig|444454.5.peg.4709 | -
rxn00171_c0: acetaldehyde:NAD+ oxidoreductase (CoA-acetylating) | NAD + CoA + Acetaldehyde <=> NADH + Acetyl-CoA + H+ | cytosol_0 | 1.2.1.10 | (fig|444454.5.peg.2336) or (fig|444454.5.peg.6208) | -
rxn02416_c0: 3 2 hydroxyphenylpropanoate NADH2 oxygen oxidoreductase3 hydroxylating | NADH + O2 + H+ + Melilotate => H2O + NAD + 2,3-Dihydroxyphenylpropanoate | cytosol_0 | 1.14.13.4 | fig|444454.5.peg.4865 | -
rxn03038_c0: 2,3-dihydroxypheylpropionate 1,2-dioxygenase | O2 + 2,3-Dihydroxyphenylpropanoate => H+ + 2-Hydroxy-6-oxonona-2,4-diene-1,9-dioate | cytosol_0 | 1.13.11.16 | fig|444454.5.peg.4866 | -
rxn01895_c0: 2 Hydroxy 6 oxonona 2 4 diene 1 9 dioate succinylhydrolase | H2O + 2-Hydroxy-6-oxonona-2,4-diene-1,9-dioate => Succinate + H+ + Oxopent-4-enoate | cytosol_0 | 3.7.1.-, 3.7.1.14 | fig|444454.5.peg.4867 | -
rxn01893_c0: 2-oxopent-4-enoate hydratase | H2O + Oxopent-4-enoate => 4-Hydroxy-2-oxovalerate | cytosol_0 | 4.2.1.80 | fig|444454.5.peg.4868 | -
rxn00540_c0: 4 hydroxy 2 oxopentanoate pyruvate lyase acetaldehyde forming | Pyruvate + Acetaldehyde <=> 4-Hydroxy-2-oxovalerate | cytosol_0 | 4.1.3.39 | (fig|444454.5.peg.4870) or (fig|444454.5.peg.4870) | -
rxn04599_c0: 3 cis 5 6 dihydroxycyclohexa 1 3 dien 1 ylpropanoate NAD oxidoreductase | NAD + cis-3-(3-carboxyethyl)-3,5-cyclohexadiene-1,2-diol <=> NADH + H+ + 2,3-Dihydroxyphenylpropanoate | cytosol_0 | 1.3.1.87 | fig|444454.5.peg.2430 | -
rxn04598_c0: trans-Cinnamate,NADH:oxygen oxidoreductase (2,3-hydroxylating) | NADH + O2 + H+ + (E)-Cinnamate => NAD + cis-3-(3-Carboxyethenyl)-3,5-cyclohexadiene-1,2-diol | cytosol_0 | 1.14.12.19 | (fig|444454.5.peg.2427) or (fig|444454.5.peg.2428) | -
rxn04600_c0: 2E 3 cis 5 6 dihydroxycyclohexa 1 3 dien 1 ylprop 2 enoate NAD oxidoreductase | NAD + cis-3-(3-Carboxyethenyl)-3,5-cyclohexadiene-1,2-diol <=> NADH + H+ + 2,3-dihydroxicinnamic acid | cytosol_0 | 1.3.1.87 | fig|444454.5.peg.2430 | -
rxn04603_c0: 2,3-dihydroxycinnamate 1,2-dioxygenase | O2 + 2,3-dihydroxicinnamic acid => H+ + 2-Hydroxy-6-ketononatrienedioate | cytosol_0 | 1.13.11.16 | fig|444454.5.peg.4866 | -
rxn04604_c0: 2-hydroxy-6-ketononotrienedioate hydrolase | H2O + 2-Hydroxy-6-ketononatrienedioate => H+ + Fumarate + Oxopent-4-enoate | cytosol_0 | 3.7.1.-, 3.7.1.14 | fig|444454.5.peg.4867 | -
rxn04597_c0: 3-phenylpropanoate,NADH:oxygen oxidoreductase (2,3-hydroxylating) | NADH + O2 + H+ + Phenylpropanoate => NAD + cis-3-(3-carboxyethyl)-3,5-cyclohexadiene-1,2-diol | cytosol_0 | 1.14.12.19 | (fig|444454.5.peg.2427) or (fig|444454.5.peg.2428) or ((fig|444454.5.peg.2431) and (fig|444454.5.peg.2429)) | -
rxn00497_c0: L phenylalanine carboxy lyase phenylethylamine forming | L-Phenylalanine + H+ => CO2 + Phenethylamine | cytosol_0 | 4.1.1.28, 4.1.1.53 | fig|444454.5.peg.3993 | -
rxn04750_c0: (S)-3-hydroxyacyl-CoA:NAD+ oxidoreductase | NAD + 4 H+ + (3S)-3-Hydroxyadipyl-CoA <=> NADH + 3-Oxoadipyl-CoA | cytosol_0 | 1.1.1.157, 1.1.1.35 | (unknown gene and ((fig|444454.5.peg.3866) or (fig|444454.5.peg.2159))) or ((fig|444454.5.peg.3866) or (fig|444454.5.peg.2159)) | -
rxn04602_c0: 2E 3 3 hydroxyphenylprop 2 enoate NADH oxygen oxidoreductase 2 hydroxylating | NADH + O2 + H+ + 3-Coumaric acid => H2O + NAD + 2,3-dihydroxicinnamic acid | cytosol_0 | 1.14.13.127 | fig|444454.5.peg.4865 | -
rxn04601_c0: 3 3 hydroxyphenylpropanoate NADH oxygen oxidoreductase 2 hydroxylating | NADH + O2 + H+ + Dihydro-3-coumaric acid => H2O + NAD + 2,3-Dihydroxyphenylpropanoate | cytosol_0 | 1.14.13.127 | fig|444454.5.peg.4865 | -
rxn00493_c0: L-Phenylalanine:2-oxoglutarate aminotransferase | 2-Oxoglutarate + L-Phenylalanine <=> L-Glutamate + Phenylpyruvate | cytosol_0 | 2.6.1.1, 2.6.1.5, 2.6.1.57 | (fig|444454.5.peg.4111) or (unknown gene and (fig|444454.5.peg.1687)) | -